One subsystem of AGORA2 Escherichia coli 7 1982, a genome-scale metabolic model of Escherichia coli 7 1982, version 2.01: 4 reactions and 7 genes.

1. 4 hydroxybenzoate carboxy lyase phenol forming
   4-hydroxybenzoate + H+ <-> CO2 + Phenol  (cytosol)
   Genes: BC83_RS00475
   MetaNetX MNXR7063

2. 4-Nitrophenyl phosphate phosphohydrolase, EC 3.1.3.1, 3.1.3.2, 3.1.3.41
   4-nitrophenyl phosphate(2-) + H2O -> H+ + phosphate + 4-Hydroxynitrobenzene, p-Nitrophenol  (cytosol)
   Genes: (WP_001301493.1 or BC83_RS20365) or (WP_000985542.1 or WP_000114286.1)
   MetaNetX MNXR6332

3. ATP:anthranilate N-adenylyltransferase
   anthranilate + ATP <-> N-Adenylylanthranilate + Diphosphate  (cytosol)
   Genes: BC83_RS21535

4. Acylamide aminohydrolase, EC 3.5.1.4
   Benzamide + H2O -> benzoate + Ammonium  (cytosol)
   Genes: BC83_RS21150
   MetaNetX MNXR93869

Genes: BC83_RS00475, WP_001301493.1, BC83_RS20365, WP_000985542.1, WP_000114286.1, BC83_RS21535, BC83_RS21150

Subsystem: Aminobenzoate degradation